AGORA2 Staphylococcus epidermidis VCU081: Inositol phosphate metabolism
Organism: Staphylococcus epidermidis VCU081
6 reactions and 5 genes.

reaction | equation | compartment | EC | gene rule | PMID
HMR_6568: ATP:1D-Myo-Inositol-1, 3, 4, 6-Tetrakisphosphate 5-Phosphotransferase | ATP + myo-inositol 1,3,4,6-tetrakisphosphate(8-) => ADP + H+ + myo-inositol 1,3,4,5,6-pentakisphosphate(10-) | cytosol | 2.7.1.140 | WP_002468897.1 or SEVCU081_RS07425 | -
MINOHPPH: myo-Inositol-hexakisphosphate 6-phosphohydrolase | H2O + myo-inositol hexakisphosphate(12-) <=> myo-inositol 1,3,4,5,6-pentakisphosphate(10-) + phosphate | cytosol | - | SEVCU081_RS08790 | -
MI1PP: Myo-Inositol 1-Phosphatase | H2O + 1D-myo-inositol 1-phosphate(2-) => myo-inositol + phosphate | cytosol | 3.1.3.25 | SEVCU081_RS06900 | -
MI3PP: Myo-Inositol 3-Phosphatase | H2O + 1D-myo-inositol 3-phosphate(2-) => myo-inositol + phosphate | cytosol | 3.1.3.25 | SEVCU081_RS06900 | -
MI4PP: Myo-Inositol 4-Phosphatase | H2O + 1D-myo-inositol 4-phosphate(2-) => myo-inositol + phosphate | cytosol | 3.1.3.25 | SEVCU081_RS06900 | -
PMIPPT: ATP:1-phosphatidyl-1D-myo-inositol-4-phosphate 5-phosphotransferase | ATP + 1-phosphatidyl-1D-myo-inositol 4-phosphate(3-) <=> ADP + H+ + phosphatidylinositol 4,5-bisphosphate | cytosol | - | WP_002485736.1 | -